One subsystem of KBase model GCF_000832985.1, a genome-scale metabolic model of Priestia megaterium NBRC 15308 = ATCC 14581: 3 reactions and 4 genes.
The model file names no subsystems; reactions are grouped by the subsystem or pathway that their identifiers have in BiGG, VMH, KEGG or MetaCyc, so a group may be only a fragment of its pathway.

1. 6-Carboxyhexanoyl-CoA:L-alanine C-carboxyhexanoyltransferase (decarboxylating), EC 2.3.1.47
   L-Alanine + H+ + Pimeloyl-CoA → CoA + CO2 + 8-Amino-7-oxononanoate  (cytosol)
   Genes: BG04_RS03485
   KEGG R03210

2. S-Adenosyl-L-methionine:8-amino-7-oxononanoate aminotransferase, EC 2.6.1.62
   S-Adenosyl-L-methionine + 8-Amino-7-oxononanoate ⇌ 7-8-Diaminononanoate + S-Adenosyl-4-methylthio-2-oxobutanoate  (cytosol)
   Genes: BG04_RS06855 and BG04_RS15630
   KEGG R03231

3. 7,8-Diaminononanoate:carbon-dioxide cyclo-ligase, EC 6.3.3.3
   ATP + CO2 + 7-8-Diaminononanoate → ADP + Phosphate + 3 H+ + Dethiobiotin  (cytosol)
   Genes: BG04_RS15625
   KEGG R03182

Genes: BG04_RS06855, BG04_RS15630, BG04_RS15625, BG04_RS03485

Subsystem: Biotin metabolism